Phosphatidylserine synthase (Phosphatidylserine synthase 1, Ptdss1, UniProt Q99LH2) (part 1 of 2)

Organism: Mus musculus
EC: 2.7.8.29

Function:
Catalyzes a base-exchange reaction in which the polar head group of phosphatidylethanolamine (PE) or phosphatidylcholine (PC) is replaced by L-serine. In membranes, PTDSS1 catalyzes mainly the conversion of phosphatidylcholine. Also converts, in vitro and to a lesser extent, phosphatidylethanolamine.

Reactions catalysed:
Phosphatidylcholine + L-Serine => an L-1-Phosphatidylserine + Choline
PC(16:0/16:0) + L-Serine => Choline + PS(16:0/16:0)
PC(14:0/14:0) + L-Serine => Choline + PS(14:0/14:0)
PC(14:0/14:1(9Z)) + L-Serine => Choline + PS(14:0/14:1(9Z))
PC(14:0/15:0) + L-Serine => Choline + PS(14:0/15:0)
PC(14:0/16:0) + L-Serine => Choline + PS(14:0/16:0)
PC(14:0/16:1(9Z)) + L-Serine => Choline + PS(14:0/16:1(9Z))
PC(14:0/18:0) + L-Serine => Choline + PS(14:0/18:0)
PC(14:0/18:1(11Z)) + L-Serine => Choline + PS(14:0/18:1(11Z))
PC(14:0/18:1(9Z)) + L-Serine => Choline + PS(14:0/18:1(9Z))
PC(14:0/18:2(9Z,12Z)) + L-Serine => Choline + PS(14:0/18:2(9Z,12Z))
PC(14:0/18:3(6Z,9Z,12Z)) + L-Serine => Choline + PS(14:0/18:3(6Z,9Z,12Z))
PC(14:0/18:3(9Z,12Z,15Z)) + L-Serine => Choline + PS(14:0/18:3(9Z,12Z,15Z))
PC(14:0/18:4(6Z,9Z,12Z,15Z)) + L-Serine => Choline + PS(14:0/18:4(6Z,9Z,12Z,15Z))
PC(14:0/20:0) + L-Serine => Choline + PS(14:0/20:0)
PC(14:0/20:1(11Z)) + L-Serine => Choline + PS(14:0/20:1(11Z))
PC(14:0/20:2(11Z,14Z)) + L-Serine => Choline + PS(14:0/20:2(11Z,14Z))
PC(14:0/20:3(5Z,8Z,11Z)) + L-Serine => Choline + PS(14:0/20:3(5Z,8Z,11Z))
PC(14:0/20:3(8Z,11Z,14Z)) + L-Serine => Choline + PS(14:0/20:3(8Z,11Z,14Z))
PC(14:0/20:4(5Z,8Z,11Z,14Z)) + L-Serine => Choline + PS(14:0/20:4(5Z,8Z,11Z,14Z))
PC(14:0/20:4(8Z,11Z,14Z,17Z)) + L-Serine => Choline + PS(14:0/20:4(8Z,11Z,14Z,17Z))
PC(14:0/20:5(5Z,8Z,11Z,14Z,17Z)) + L-Serine => Choline + PS(14:0/20:5(5Z,8Z,11Z,14Z,17Z))
PC(14:0/22:0) + L-Serine => Choline + PS(14:0/22:0)
PC(14:0/22:1(13Z)) + L-Serine => Choline + PS(14:0/22:1(13Z))
PC(14:0/22:2(13Z,16Z)) + L-Serine => Choline + PS(14:0/22:2(13Z,16Z))
PC(14:0/22:4(7Z,10Z,13Z,16Z)) + L-Serine => Choline + PS(14:0/22:4(7Z,10Z,13Z,16Z))
PC(14:0/22:5(4Z,7Z,10Z,13Z,16Z)) + L-Serine => Choline + PS(14:0/22:5(4Z,7Z,10Z,13Z,16Z))
PC(14:0/22:5(7Z,10Z,13Z,16Z,19Z)) + L-Serine => Choline + PS(14:0/22:5(7Z,10Z,13Z,16Z,19Z))
PC(14:0/22:6(4Z,7Z,10Z,13Z,16Z,19Z)) + L-Serine => Choline + PS(14:0/22:6(4Z,7Z,10Z,13Z,16Z,19Z))
PC(14:0/24:0) + L-Serine => Choline + PS(14:0/24:0)
PC(14:0/24:1(15Z)) + L-Serine => Choline + PS(14:0/24:1(15Z))
PC(14:1(9Z)/14:1(9Z)) + L-Serine => Choline + PS(14:1(9Z)/14:1(9Z))
PC(14:1(9Z)/15:0) + L-Serine => Choline + PS(14:1(9Z)/15:0)
PC(14:1(9Z)/16:0) + L-Serine => Choline + PS(14:1(9Z)/16:0)
PC(14:1(9Z)/16:1(9Z)) + L-Serine => Choline + PS(14:1(9Z)/16:1(9Z))
PC(14:1(9Z)/18:0) + L-Serine => Choline + PS(14:1(9Z)/18:0)
PC(14:1(9Z)/18:1(11Z)) + L-Serine => Choline + PS(14:1(9Z)/18:1(11Z))
PC(14:1(9Z)/18:1(9Z)) + L-Serine => Choline + PS(14:1(9Z)/18:1(9Z))
PC(14:1(9Z)/18:2(9Z,12Z)) + L-Serine => Choline + PS(14:1(9Z)/18:2(9Z,12Z))
PC(14:1(9Z)/18:3(6Z,9Z,12Z)) + L-Serine => Choline + PS(14:1(9Z)/18:3(6Z,9Z,12Z))
PC(14:1(9Z)/18:3(9Z,12Z,15Z)) + L-Serine => Choline + PS(14:1(9Z)/18:3(9Z,12Z,15Z))
PC(14:1(9Z)/18:4(6Z,9Z,12Z,15Z)) + L-Serine => Choline + PS(14:1(9Z)/18:4(6Z,9Z,12Z,15Z))
PC(14:1(9Z)/20:0) + L-Serine => Choline + PS(14:1(9Z)/20:0)
PC(14:1(9Z)/20:1(11Z)) + L-Serine => Choline + PS(14:1(9Z)/20:1(11Z))
PC(14:1(9Z)/20:2(11Z,14Z)) + L-Serine => Choline + PS(14:1(9Z)/20:2(11Z,14Z))
PC(14:1(9Z)/20:3(5Z,8Z,11Z)) + L-Serine => Choline + PS(14:1(9Z)/20:3(5Z,8Z,11Z))
PC(14:1(9Z)/20:3(8Z,11Z,14Z)) + L-Serine => Choline + PS(14:1(9Z)/20:3(8Z,11Z,14Z))
PC(14:1(9Z)/20:4(5Z,8Z,11Z,14Z)) + L-Serine => Choline + PS(14:1(9Z)/20:4(5Z,8Z,11Z,14Z))
PC(14:1(9Z)/20:4(8Z,11Z,14Z,17Z)) + L-Serine => Choline + PS(14:1(9Z)/20:4(8Z,11Z,14Z,17Z))
PC(14:1(9Z)/20:5(5Z,8Z,11Z,14Z,17Z)) + L-Serine => Choline + PS(14:1(9Z)/20:5(5Z,8Z,11Z,14Z,17Z))
PC(14:1(9Z)/22:0) + L-Serine => Choline + PS(14:1(9Z)/22:0)
PC(14:1(9Z)/22:1(13Z)) + L-Serine => Choline + PS(14:1(9Z)/22:1(13Z))
PC(14:1(9Z)/22:2(13Z,16Z)) + L-Serine => Choline + PS(14:1(9Z)/22:2(13Z,16Z))
PC(14:1(9Z)/22:4(7Z,10Z,13Z,16Z)) + L-Serine => Choline + PS(14:1(9Z)/22:4(7Z,10Z,13Z,16Z))
PC(14:1(9Z)/22:5(4Z,7Z,10Z,13Z,16Z)) + L-Serine => Choline + PS(14:1(9Z)/22:5(4Z,7Z,10Z,13Z,16Z))
PC(14:1(9Z)/22:5(7Z,10Z,13Z,16Z,19Z)) + L-Serine => Choline + PS(14:1(9Z)/22:5(7Z,10Z,13Z,16Z,19Z))
PC(14:1(9Z)/22:6(4Z,7Z,10Z,13Z,16Z,19Z)) + L-Serine => Choline + PS(14:1(9Z)/22:6(4Z,7Z,10Z,13Z,16Z,19Z))
PC(14:1(9Z)/24:0) + L-Serine => Choline + PS(14:1(9Z)/24:0)
PC(14:1(9Z)/24:1(15Z)) + L-Serine => Choline + PS(14:1(9Z)/24:1(15Z))
PC(15:0/15:0) + L-Serine => Choline + PS(15:0/15:0)
PC(15:0/16:0) + L-Serine => Choline + PS(15:0/16:0)
PC(15:0/16:1(9Z)) + L-Serine => Choline + PS(15:0/16:1(9Z))
PC(15:0/18:0) + L-Serine => Choline + PS(15:0/18:0)
PC(15:0/18:1(11Z)) + L-Serine => Choline + PS(15:0/18:1(11Z))
PC(15:0/18:1(9Z)) + L-Serine => Choline + PS(15:0/18:1(9Z))
PC(15:0/18:2(9Z,12Z)) + L-Serine => Choline + PS(15:0/18:2(9Z,12Z))
PC(15:0/18:3(6Z,9Z,12Z)) + L-Serine => Choline + PS(15:0/18:3(6Z,9Z,12Z))
PC(15:0/18:3(9Z,12Z,15Z)) + L-Serine => Choline + PS(15:0/18:3(9Z,12Z,15Z))
PC(15:0/18:4(6Z,9Z,12Z,15Z)) + L-Serine => Choline + PS(15:0/18:4(6Z,9Z,12Z,15Z))
PC(15:0/20:0) + L-Serine => Choline + PS(15:0/20:0)
PC(15:0/20:1(11Z)) + L-Serine => Choline + PS(15:0/20:1(11Z))
PC(15:0/20:2(11Z,14Z)) + L-Serine => Choline + PS(15:0/20:2(11Z,14Z))
PC(15:0/20:3(5Z,8Z,11Z)) + L-Serine => Choline + PS(15:0/20:3(5Z,8Z,11Z))
PC(15:0/20:3(8Z,11Z,14Z)) + L-Serine => Choline + PS(15:0/20:3(8Z,11Z,14Z))
PC(15:0/20:4(5Z,8Z,11Z,14Z)) + L-Serine => Choline + PS(15:0/20:4(5Z,8Z,11Z,14Z))
PC(15:0/20:4(8Z,11Z,14Z,17Z)) + L-Serine => Choline + PS(15:0/20:4(8Z,11Z,14Z,17Z))
PC(15:0/20:5(5Z,8Z,11Z,14Z,17Z)) + L-Serine => Choline + PS(15:0/20:5(5Z,8Z,11Z,14Z,17Z))
PC(15:0/22:0) + L-Serine => Choline + PS(15:0/22:0)
PC(15:0/22:1(13Z)) + L-Serine => Choline + PS(15:0/22:1(13Z))
PC(15:0/22:2(13Z,16Z)) + L-Serine => Choline + PS(15:0/22:2(13Z,16Z))
PC(15:0/22:4(7Z,10Z,13Z,16Z)) + L-Serine => Choline + PS(15:0/22:4(7Z,10Z,13Z,16Z))
PC(15:0/22:5(4Z,7Z,10Z,13Z,16Z)) + L-Serine => Choline + PS(15:0/22:5(4Z,7Z,10Z,13Z,16Z))
PC(15:0/22:5(7Z,10Z,13Z,16Z,19Z)) + L-Serine => Choline + PS(15:0/22:5(7Z,10Z,13Z,16Z,19Z))
PC(15:0/22:6(4Z,7Z,10Z,13Z,16Z,19Z)) + L-Serine => Choline + PS(15:0/22:6(4Z,7Z,10Z,13Z,16Z,19Z))
PC(15:0/24:0) + L-Serine => Choline + PS(15:0/24:0)
PC(15:0/24:1(15Z)) + L-Serine => Choline + PS(15:0/24:1(15Z))
PC(16:0/16:1(9Z)) + L-Serine => Choline + PS(16:0/16:1(9Z))
PC(16:0/18:0) + L-Serine => Choline + PS(16:0/18:0)
PC(16:0/18:1(11Z)) + L-Serine => Choline + PS(16:0/18:1(11Z))
PC(16:0/18:1(9Z)) + L-Serine => Choline + PS(16:0/18:1(9Z))
PC(16:0/18:2(9Z,12Z)) + L-Serine => Choline + PS(16:0/18:2(9Z,12Z))
PC(16:0/18:3(6Z,9Z,12Z)) + L-Serine => Choline + PS(16:0/18:3(6Z,9Z,12Z))
PC(16:0/18:3(9Z,12Z,15Z)) + L-Serine => Choline + PS(16:0/18:3(9Z,12Z,15Z))
PC(16:0/18:4(6Z,9Z,12Z,15Z)) + L-Serine => Choline + PS(16:0/18:4(6Z,9Z,12Z,15Z))
PC(16:0/20:0) + L-Serine => Choline + PS(16:0/20:0)
PC(16:0/20:1(11Z)) + L-Serine => Choline + PS(16:0/20:1(11Z))
PC(16:0/20:2(11Z,14Z)) + L-Serine => Choline + PS(16:0/20:2(11Z,14Z))
PC(16:0/20:3(5Z,8Z,11Z)) + L-Serine => Choline + PS(16:0/20:3(5Z,8Z,11Z))
PC(16:0/20:3(8Z,11Z,14Z)) + L-Serine => Choline + PS(16:0/20:3(8Z,11Z,14Z))
PC(16:0/20:4(5Z,8Z,11Z,14Z)) + L-Serine => Choline + PS(16:0/20:4(5Z,8Z,11Z,14Z))
PC(16:0/20:4(8Z,11Z,14Z,17Z)) + L-Serine => Choline + PS(16:0/20:4(8Z,11Z,14Z,17Z))
PC(16:0/20:5(5Z,8Z,11Z,14Z,17Z)) + L-Serine => Choline + PS(16:0/20:5(5Z,8Z,11Z,14Z,17Z))
PC(16:0/22:0) + L-Serine => Choline + PS(16:0/22:0)
PC(16:0/22:1(13Z)) + L-Serine => Choline + PS(16:0/22:1(13Z))
PC(16:0/22:2(13Z,16Z)) + L-Serine => Choline + PS(16:0/22:2(13Z,16Z))
PC(16:0/22:4(7Z,10Z,13Z,16Z)) + L-Serine => Choline + PS(16:0/22:4(7Z,10Z,13Z,16Z))
PC(16:0/22:5(4Z,7Z,10Z,13Z,16Z)) + L-Serine => Choline + PS(16:0/22:5(4Z,7Z,10Z,13Z,16Z))
PC(16:0/22:5(7Z,10Z,13Z,16Z,19Z)) + L-Serine => Choline + PS(16:0/22:5(7Z,10Z,13Z,16Z,19Z))
PC(16:0/22:6(4Z,7Z,10Z,13Z,16Z,19Z)) + L-Serine => Choline + PS(16:0/22:6(4Z,7Z,10Z,13Z,16Z,19Z))
PC(16:0/24:0) + L-Serine => Choline + PS(16:0/24:0)
PC(16:0/24:1(15Z)) + L-Serine => Choline + PS(16:0/24:1(15Z))
PC(16:1(9Z)/16:1(9Z)) + L-Serine => Choline + PS(16:1(9Z)/16:1(9Z))
PC(16:1(9Z)/18:0) + L-Serine => Choline + PS(16:1(9Z)/18:0)
PC(16:1(9Z)/18:1(11Z)) + L-Serine => Choline + PS(16:1(9Z)/18:1(11Z))
PC(16:1(9Z)/18:1(9Z)) + L-Serine => Choline + PS(16:1(9Z)/18:1(9Z))
PC(16:1(9Z)/18:2(9Z,12Z)) + L-Serine => Choline + PS(16:1(9Z)/18:2(9Z,12Z))
PC(16:1(9Z)/18:3(6Z,9Z,12Z)) + L-Serine => Choline + PS(16:1(9Z)/18:3(6Z,9Z,12Z))
PC(16:1(9Z)/18:3(9Z,12Z,15Z)) + L-Serine => Choline + PS(16:1(9Z)/18:3(9Z,12Z,15Z))
PC(16:1(9Z)/18:4(6Z,9Z,12Z,15Z)) + L-Serine => Choline + PS(16:1(9Z)/18:4(6Z,9Z,12Z,15Z))
PC(16:1(9Z)/20:0) + L-Serine => Choline + PS(16:1(9Z)/20:0)
PC(16:1(9Z)/20:1(11Z)) + L-Serine => Choline + PS(16:1(9Z)/20:1(11Z))
PC(16:1(9Z)/20:2(11Z,14Z)) + L-Serine => Choline + PS(16:1(9Z)/20:2(11Z,14Z))
PC(16:1(9Z)/20:3(5Z,8Z,11Z)) + L-Serine => Choline + PS(16:1(9Z)/20:3(5Z,8Z,11Z))
PC(16:1(9Z)/20:3(8Z,11Z,14Z)) + L-Serine => Choline + PS(16:1(9Z)/20:3(8Z,11Z,14Z))
PC(16:1(9Z)/20:4(5Z,8Z,11Z,14Z)) + L-Serine => Choline + PS(16:1(9Z)/20:4(5Z,8Z,11Z,14Z))
PC(16:1(9Z)/20:4(8Z,11Z,14Z,17Z)) + L-Serine => Choline + PS(16:1(9Z)/20:4(8Z,11Z,14Z,17Z))
PC(16:1(9Z)/20:5(5Z,8Z,11Z,14Z,17Z)) + L-Serine => Choline + PS(16:1(9Z)/20:5(5Z,8Z,11Z,14Z,17Z))
PC(16:1(9Z)/22:0) + L-Serine => Choline + PS(16:1(9Z)/22:0)
PC(16:1(9Z)/22:1(13Z)) + L-Serine => Choline + PS(16:1(9Z)/22:1(13Z))
PC(16:1(9Z)/22:2(13Z,16Z)) + L-Serine => Choline + PS(16:1(9Z)/22:2(13Z,16Z))
PC(16:1(9Z)/22:4(7Z,10Z,13Z,16Z)) + L-Serine => Choline + PS(16:1(9Z)/22:4(7Z,10Z,13Z,16Z))
PC(16:1(9Z)/22:5(4Z,7Z,10Z,13Z,16Z)) + L-Serine => Choline + PS(16:1(9Z)/22:5(4Z,7Z,10Z,13Z,16Z))
PC(16:1(9Z)/22:5(7Z,10Z,13Z,16Z,19Z)) + L-Serine => Choline + PS(16:1(9Z)/22:5(7Z,10Z,13Z,16Z,19Z))
PC(16:1(9Z)/22:6(4Z,7Z,10Z,13Z,16Z,19Z)) + L-Serine => Choline + PS(16:1(9Z)/22:6(4Z,7Z,10Z,13Z,16Z,19Z))
PC(16:1(9Z)/24:0) + L-Serine => Choline + PS(16:1(9Z)/24:0)
PC(16:1(9Z)/24:1(15Z)) + L-Serine => Choline + PS(16:1(9Z)/24:1(15Z))
PC(18:0/18:0) + L-Serine => Choline + PS(18:0/18:0)
PC(18:0/18:1(11Z)) + L-Serine => Choline + PS(18:0/18:1(11Z))
PC(18:0/18:1(9Z)) + L-Serine => Choline + PS(18:0/18:1(9Z))
PC(18:0/18:2(9Z,12Z)) + L-Serine => Choline + PS(18:0/18:2(9Z,12Z))
PC(18:0/18:3(6Z,9Z,12Z)) + L-Serine => Choline + PS(18:0/18:3(6Z,9Z,12Z))
PC(18:0/18:3(9Z,12Z,15Z)) + L-Serine => Choline + PS(18:0/18:3(9Z,12Z,15Z))
PC(18:0/18:4(6Z,9Z,12Z,15Z)) + L-Serine => Choline + PS(18:0/18:4(6Z,9Z,12Z,15Z))
PC(18:0/20:0) + L-Serine => Choline + PS(18:0/20:0)
PC(18:0/20:1(11Z)) + L-Serine => Choline + PS(18:0/20:1(11Z))
PC(18:0/20:2(11Z,14Z)) + L-Serine => Choline + PS(18:0/20:2(11Z,14Z))
PC(18:0/20:3(5Z,8Z,11Z)) + L-Serine => Choline + PS(18:0/20:3(5Z,8Z,11Z))
PC(18:0/20:3(8Z,11Z,14Z)) + L-Serine => Choline + PS(18:0/20:3(8Z,11Z,14Z))
PC(18:0/20:4(5Z,8Z,11Z,14Z)) + L-Serine => Choline + PS(18:0/20:4(5Z,8Z,11Z,14Z))
PC(18:0/20:4(8Z,11Z,14Z,17Z)) + L-Serine => Choline + PS(18:0/20:4(8Z,11Z,14Z,17Z))
PC(18:0/20:5(5Z,8Z,11Z,14Z,17Z)) + L-Serine => Choline + PS(18:0/20:5(5Z,8Z,11Z,14Z,17Z))
PC(18:0/22:0) + L-Serine => Choline + PS(18:0/22:0)
PC(18:0/22:1(13Z)) + L-Serine => Choline + PS(18:0/22:1(13Z))
PC(18:0/22:2(13Z,16Z)) + L-Serine => Choline + PS(18:0/22:2(13Z,16Z))
PC(18:0/22:4(7Z,10Z,13Z,16Z)) + L-Serine => Choline + PS(18:0/22:4(7Z,10Z,13Z,16Z))
PC(18:0/22:5(4Z,7Z,10Z,13Z,16Z)) + L-Serine => Choline + PS(18:0/22:5(4Z,7Z,10Z,13Z,16Z))
PC(18:0/22:5(7Z,10Z,13Z,16Z,19Z)) + L-Serine => Choline + PS(18:0/22:5(7Z,10Z,13Z,16Z,19Z))
PC(18:0/22:6(4Z,7Z,10Z,13Z,16Z,19Z)) + L-Serine => Choline + PS(18:0/22:6(4Z,7Z,10Z,13Z,16Z,19Z))
PC(18:0/24:0) + L-Serine => Choline + PS(18:0/24:0)
PC(18:0/24:1(15Z)) + L-Serine => Choline + PS(18:0/24:1(15Z))
PC(18:1(11Z)/18:1(11Z)) + L-Serine => Choline + PS(18:1(11Z)/18:1(11Z))
PC(18:1(11Z)/18:1(9Z)) + L-Serine => Choline + PS(18:1(11Z)/18:1(9Z))
PC(18:1(11Z)/18:2(9Z,12Z)) + L-Serine => Choline + PS(18:1(11Z)/18:2(9Z,12Z))
PC(18:1(11Z)/18:3(6Z,9Z,12Z)) + L-Serine => Choline + PS(18:1(11Z)/18:3(6Z,9Z,12Z))
PC(18:1(11Z)/18:3(9Z,12Z,15Z)) + L-Serine => Choline + PS(18:1(11Z)/18:3(9Z,12Z,15Z))
PC(18:1(11Z)/18:4(6Z,9Z,12Z,15Z)) + L-Serine => Choline + PS(18:1(11Z)/18:4(6Z,9Z,12Z,15Z))
PC(18:1(11Z)/20:0) + L-Serine => Choline + PS(18:1(11Z)/20:0)
PC(18:1(11Z)/20:1(11Z)) + L-Serine => Choline + PS(18:1(11Z)/20:1(11Z))
PC(18:1(11Z)/20:2(11Z,14Z)) + L-Serine => Choline + PS(18:1(11Z)/20:2(11Z,14Z))
PC(18:1(11Z)/20:3(5Z,8Z,11Z)) + L-Serine => Choline + PS(18:1(11Z)/20:3(5Z,8Z,11Z))
PC(18:1(11Z)/20:3(8Z,11Z,14Z)) + L-Serine => Choline + PS(18:1(11Z)/20:3(8Z,11Z,14Z))
PC(18:1(11Z)/20:4(5Z,8Z,11Z,14Z)) + L-Serine => Choline + PS(18:1(11Z)/20:4(5Z,8Z,11Z,14Z))
PC(18:1(11Z)/20:4(8Z,11Z,14Z,17Z)) + L-Serine => Choline + PS(18:1(11Z)/20:4(8Z,11Z,14Z,17Z))
PC(18:1(11Z)/20:5(5Z,8Z,11Z,14Z,17Z)) + L-Serine => Choline + PS(18:1(11Z)/20:5(5Z,8Z,11Z,14Z,17Z))
PC(18:1(11Z)/22:0) + L-Serine => Choline + PS(18:1(11Z)/22:0)
PC(18:1(11Z)/22:1(13Z)) + L-Serine => Choline + PS(18:1(11Z)/22:1(13Z))
PC(18:1(11Z)/22:2(13Z,16Z)) + L-Serine => Choline + PS(18:1(11Z)/22:2(13Z,16Z))
PC(18:1(11Z)/22:4(7Z,10Z,13Z,16Z)) + L-Serine => Choline + PS(18:1(11Z)/22:4(7Z,10Z,13Z,16Z))
PC(18:1(11Z)/22:5(4Z,7Z,10Z,13Z,16Z)) + L-Serine => Choline + PS(18:1(11Z)/22:5(4Z,7Z,10Z,13Z,16Z))
PC(18:1(11Z)/22:5(7Z,10Z,13Z,16Z,19Z)) + L-Serine => Choline + PS(18:1(11Z)/22:5(7Z,10Z,13Z,16Z,19Z))
PC(18:1(11Z)/22:6(4Z,7Z,10Z,13Z,16Z,19Z)) + L-Serine => Choline + PS(18:1(11Z)/22:6(4Z,7Z,10Z,13Z,16Z,19Z))
PC(18:1(11Z)/24:0) + L-Serine => Choline + PS(18:1(11Z)/24:0)
PC(18:1(11Z)/24:1(15Z)) + L-Serine => Choline + PS(18:1(11Z)/24:1(15Z))
PC(18:1(9Z)/18:1(9Z)) + L-Serine => Choline + PS(18:1(9Z)/18:1(9Z))
PC(18:1(9Z)/18:2(9Z,12Z)) + L-Serine => Choline + PS(18:1(9Z)/18:2(9Z,12Z))
PC(18:1(9Z)/18:3(6Z,9Z,12Z)) + L-Serine => Choline + PS(18:1(9Z)/18:3(6Z,9Z,12Z))
PC(18:1(9Z)/18:3(9Z,12Z,15Z)) + L-Serine => Choline + PS(18:1(9Z)/18:3(9Z,12Z,15Z))
PC(18:1(9Z)/18:4(6Z,9Z,12Z,15Z)) + L-Serine => Choline + PS(18:1(9Z)/18:4(6Z,9Z,12Z,15Z))
PC(18:1(9Z)/20:0) + L-Serine => Choline + PS(18:1(9Z)/20:0)
PC(18:1(9Z)/20:1(11Z)) + L-Serine => Choline + PS(18:1(9Z)/20:1(11Z))
PC(18:1(9Z)/20:2(11Z,14Z)) + L-Serine => Choline + PS(18:1(9Z)/20:2(11Z,14Z))
PC(18:1(9Z)/20:3(5Z,8Z,11Z)) + L-Serine => Choline + PS(18:1(9Z)/20:3(5Z,8Z,11Z))
PC(18:1(9Z)/20:3(8Z,11Z,14Z)) + L-Serine => Choline + PS(18:1(9Z)/20:3(8Z,11Z,14Z))
PC(18:1(9Z)/20:4(5Z,8Z,11Z,14Z)) + L-Serine => Choline + PS(18:1(9Z)/20:4(5Z,8Z,11Z,14Z))
PC(18:1(9Z)/20:4(8Z,11Z,14Z,17Z)) + L-Serine => Choline + PS(18:1(9Z)/20:4(8Z,11Z,14Z,17Z))
PC(18:1(9Z)/20:5(5Z,8Z,11Z,14Z,17Z)) + L-Serine => Choline + PS(18:1(9Z)/20:5(5Z,8Z,11Z,14Z,17Z))
PC(18:1(9Z)/22:0) + L-Serine => Choline + PS(18:1(9Z)/22:0)
PC(18:1(9Z)/22:1(13Z)) + L-Serine => Choline + PS(18:1(9Z)/22:1(13Z))
PC(18:1(9Z)/22:2(13Z,16Z)) + L-Serine => Choline + PS(18:1(9Z)/22:2(13Z,16Z))
PC(18:1(9Z)/22:4(7Z,10Z,13Z,16Z)) + L-Serine => Choline + PS(18:1(9Z)/22:4(7Z,10Z,13Z,16Z))
PC(18:1(9Z)/22:5(4Z,7Z,10Z,13Z,16Z)) + L-Serine => Choline + PS(18:1(9Z)/22:5(4Z,7Z,10Z,13Z,16Z))
PC(18:1(9Z)/22:5(7Z,10Z,13Z,16Z,19Z)) + L-Serine => Choline + PS(18:1(9Z)/22:5(7Z,10Z,13Z,16Z,19Z))
PC(18:1(9Z)/22:6(4Z,7Z,10Z,13Z,16Z,19Z)) + L-Serine => Choline + PS(18:1(9Z)/22:6(4Z,7Z,10Z,13Z,16Z,19Z))
PC(18:1(9Z)/24:0) + L-Serine => Choline + PS(18:1(9Z)/24:0)
PC(18:1(9Z)/24:1(15Z)) + L-Serine => Choline + PS(18:1(9Z)/24:1(15Z))
PC(18:2(9Z,12Z)/18:2(9Z,12Z)) + L-Serine => Choline + PS(18:2(9Z,12Z)/18:2(9Z,12Z))
PC(18:2(9Z,12Z)/18:3(6Z,9Z,12Z)) + L-Serine => Choline + PS(18:2(9Z,12Z)/18:3(6Z,9Z,12Z))
PC(18:2(9Z,12Z)/18:3(9Z,12Z,15Z)) + L-Serine => Choline + PS(18:2(9Z,12Z)/18:3(9Z,12Z,15Z))
PC(18:2(9Z,12Z)/18:4(6Z,9Z,12Z,15Z)) + L-Serine => Choline + PS(18:2(9Z,12Z)/18:4(6Z,9Z,12Z,15Z))
PC(18:2(9Z,12Z)/20:0) + L-Serine => Choline + PS(18:2(9Z,12Z)/20:0)
PC(18:2(9Z,12Z)/20:1(11Z)) + L-Serine => Choline + PS(18:2(9Z,12Z)/20:1(11Z))
PC(18:2(9Z,12Z)/20:2(11Z,14Z)) + L-Serine => Choline + PS(18:2(9Z,12Z)/20:2(11Z,14Z))
PC(18:2(9Z,12Z)/20:3(5Z,8Z,11Z)) + L-Serine => Choline + PS(18:2(9Z,12Z)/20:3(5Z,8Z,11Z))
PC(18:2(9Z,12Z)/20:3(8Z,11Z,14Z)) + L-Serine => Choline + PS(18:2(9Z,12Z)/20:3(8Z,11Z,14Z))
PC(18:2(9Z,12Z)/20:4(5Z,8Z,11Z,14Z)) + L-Serine => Choline + PS(18:2(9Z,12Z)/20:4(5Z,8Z,11Z,14Z))
PC(18:2(9Z,12Z)/20:4(8Z,11Z,14Z,17Z)) + L-Serine => Choline + PS(18:2(9Z,12Z)/20:4(8Z,11Z,14Z,17Z))
PC(18:2(9Z,12Z)/20:5(5Z,8Z,11Z,14Z,17Z)) + L-Serine => Choline + PS(18:2(9Z,12Z)/20:5(5Z,8Z,11Z,14Z,17Z))
PC(18:2(9Z,12Z)/22:0) + L-Serine => Choline + PS(18:2(9Z,12Z)/22:0)
PC(18:2(9Z,12Z)/22:1(13Z)) + L-Serine => Choline + PS(18:2(9Z,12Z)/22:1(13Z))
PC(18:2(9Z,12Z)/22:2(13Z,16Z)) + L-Serine => Choline + PS(18:2(9Z,12Z)/22:2(13Z,16Z))
PC(18:2(9Z,12Z)/22:4(7Z,10Z,13Z,16Z)) + L-Serine => Choline + PS(18:2(9Z,12Z)/22:4(7Z,10Z,13Z,16Z))
PC(18:2(9Z,12Z)/22:5(4Z,7Z,10Z,13Z,16Z)) + L-Serine => Choline + PS(18:2(9Z,12Z)/22:5(4Z,7Z,10Z,13Z,16Z))
PC(18:2(9Z,12Z)/22:5(7Z,10Z,13Z,16Z,19Z)) + L-Serine => Choline + PS(18:2(9Z,12Z)/22:5(7Z,10Z,13Z,16Z,19Z))
PC(18:2(9Z,12Z)/22:6(4Z,7Z,10Z,13Z,16Z,19Z)) + L-Serine => Choline + PS(18:2(9Z,12Z)/22:6(4Z,7Z,10Z,13Z,16Z,19Z))
PC(18:2(9Z,12Z)/24:0) + L-Serine => Choline + PS(18:2(9Z,12Z)/24:0)
PC(18:2(9Z,12Z)/24:1(15Z)) + L-Serine => Choline + PS(18:2(9Z,12Z)/24:1(15Z))
PC(18:3(6Z,9Z,12Z)/18:3(6Z,9Z,12Z)) + L-Serine => Choline + PS(18:3(6Z,9Z,12Z)/18:3(6Z,9Z,12Z))
PC(18:3(6Z,9Z,12Z)/18:3(9Z,12Z,15Z)) + L-Serine => Choline + PS(18:3(6Z,9Z,12Z)/18:3(9Z,12Z,15Z))
PC(18:3(6Z,9Z,12Z)/18:4(6Z,9Z,12Z,15Z)) + L-Serine => Choline + PS(18:3(6Z,9Z,12Z)/18:4(6Z,9Z,12Z,15Z))
PC(18:3(6Z,9Z,12Z)/20:0) + L-Serine => Choline + PS(18:3(6Z,9Z,12Z)/20:0)
PC(18:3(6Z,9Z,12Z)/20:1(11Z)) + L-Serine => Choline + PS(18:3(6Z,9Z,12Z)/20:1(11Z))
PC(18:3(6Z,9Z,12Z)/20:2(11Z,14Z)) + L-Serine => Choline + PS(18:3(6Z,9Z,12Z)/20:2(11Z,14Z))
PC(18:3(6Z,9Z,12Z)/20:3(5Z,8Z,11Z)) + L-Serine => Choline + PS(18:3(6Z,9Z,12Z)/20:3(5Z,8Z,11Z))
PC(18:3(6Z,9Z,12Z)/20:3(8Z,11Z,14Z)) + L-Serine => Choline + PS(18:3(6Z,9Z,12Z)/20:3(8Z,11Z,14Z))
PC(18:3(6Z,9Z,12Z)/20:4(5Z,8Z,11Z,14Z)) + L-Serine => Choline + PS(18:3(6Z,9Z,12Z)/20:4(5Z,8Z,11Z,14Z))
PC(18:3(6Z,9Z,12Z)/20:4(8Z,11Z,14Z,17Z)) + L-Serine => Choline + PS(18:3(6Z,9Z,12Z)/20:4(8Z,11Z,14Z,17Z))
PC(18:3(6Z,9Z,12Z)/20:5(5Z,8Z,11Z,14Z,17Z)) + L-Serine => Choline + PS(18:3(6Z,9Z,12Z)/20:5(5Z,8Z,11Z,14Z,17Z))
PC(18:3(6Z,9Z,12Z)/22:0) + L-Serine => Choline + PS(18:3(6Z,9Z,12Z)/22:0)
PC(18:3(6Z,9Z,12Z)/22:1(13Z)) + L-Serine => Choline + PS(18:3(6Z,9Z,12Z)/22:1(13Z))
PC(18:3(6Z,9Z,12Z)/22:2(13Z,16Z)) + L-Serine => Choline + PS(18:3(6Z,9Z,12Z)/22:2(13Z,16Z))
PC(18:3(6Z,9Z,12Z)/22:4(7Z,10Z,13Z,16Z)) + L-Serine => Choline + PS(18:3(6Z,9Z,12Z)/22:4(7Z,10Z,13Z,16Z))